A KEGG organism pathway
Organism: Corynebacterium diphtheriae PW8 (Prokaryotes > Bacteria > Actinomycetota > Corynebacterium)
The steps and any description are KEGG's general ones. This genome's genes are matched to them by orthology.

Reaction sequence 1:
1. Pyruvate => (S)-2-Acetolactate. (S)-2-Acetolactate + CO2 <=> 2 Pyruvate (R00226, EC 2.2.1.6). Catalysed by acetolactate synthase I/II/III large subunit: ilvB (CDPW8_1074); acetolactate synthase I/III small subunit: ilvN (CDPW8_1075).
2. (S)-2-Acetolactate <=> 3-Hydroxy-3-methyl-2-oxobutanoic acid (R05071, EC 1.1.1.86). Catalysed by ketol-acid reductoisomerase: ilvC (CDPW8_1076).
3. 3-Hydroxy-3-methyl-2-oxobutanoic acid => (R)-2,3-Dihydroxy-3-methylbutanoate. (R)-2,3-Dihydroxy-3-methylbutanoate + NADP+ <=> 3-Hydroxy-3-methyl-2-oxobutanoic acid + NADPH + H+ (R04440, EC 1.1.1.86). Catalysed by ketol-acid reductoisomerase: ilvC.
  Alternative to steps 2-3: (S)-2-Acetolactate => (R)-2,3-Dihydroxy-3-methylbutanoate. (R)-2,3-Dihydroxy-3-methylbutanoate + NADP+ <=> (S)-2-Acetolactate + NADPH + H+ (R04439, EC 1.1.1.86). Catalysed by ketol-acid reductoisomerase: ilvC.
4. (R)-2,3-Dihydroxy-3-methylbutanoate => 3-Methyl-2-oxobutanoic acid. (R)-2,3-Dihydroxy-3-methylbutanoate <=> 3-Methyl-2-oxobutanoic acid + H2O (R04441, EC 4.2.1.9). Catalysed by dihydroxy-acid dehydratase: ilvD (CDPW8_1072).
5. 3-Methyl-2-oxobutanoic acid <=> L-Valine. L-Valine + 2-Oxoglutarate <=> 3-Methyl-2-oxobutanoic acid + L-Glutamate (R01214, EC 2.6.1.42). Catalysed by branched-chain amino acid aminotransferase: ilvE (CDPW8_1625).
6. New starting compound: 2-Oxobutanoate => (S)-2-Aceto-2-hydroxybutanoate. Pyruvate + 2-Oxobutanoate <=> (S)-2-Aceto-2-hydroxybutanoate + CO2 (R08648, EC 2.2.1.6). Catalysed by acetolactate synthase I/II/III large subunit: ilvB; acetolactate synthase I/III small subunit: ilvN.
7. (S)-2-Aceto-2-hydroxybutanoate <=> (R)-3-Hydroxy-3-methyl-2-oxopentanoate (R05069, EC 1.1.1.86). Catalysed by ketol-acid reductoisomerase: ilvC.
8. (R)-3-Hydroxy-3-methyl-2-oxopentanoate => (R)-2,3-Dihydroxy-3-methylpentanoate. (R)-2,3-Dihydroxy-3-methylpentanoate + NADP+ <=> (R)-3-Hydroxy-3-methyl-2-oxopentanoate + NADPH + H+ (R05068, EC 1.1.1.86). Catalysed by ketol-acid reductoisomerase: ilvC.
9. (R)-2,3-Dihydroxy-3-methylpentanoate => (S)-3-Methyl-2-oxopentanoic acid. (R)-2,3-Dihydroxy-3-methylpentanoate <=> (S)-3-Methyl-2-oxopentanoic acid + H2O (R05070, EC 4.2.1.9). Catalysed by dihydroxy-acid dehydratase: ilvD.
10. (S)-3-Methyl-2-oxopentanoic acid <=> L-Isoleucine. L-Isoleucine + 2-Oxoglutarate <=> (S)-3-Methyl-2-oxopentanoic acid + L-Glutamate (R02199, EC 2.6.1.42). Catalysed by branched-chain amino acid aminotransferase: ilvE.

Reaction sequence 2:
1. Oxaloacetate + Acetyl-CoA => Citrate. Citrate + CoA <=> Acetyl-CoA + H2O + Oxaloacetate (R00351, EC 2.3.3.1). Catalysed by citrate synthase: gltA (CDPW8_0780).
2. Citrate => Isocitrate. Citrate <=> cis-Aconitate + H2O (R01325, EC 4.2.1.3). Catalysed by aconitate hydratase A / 2-methylisocitrate dehydratase: acn (CDPW8_1261). Then: Isocitrate <=> cis-Aconitate + H2O (R01900, EC 4.2.1.3). Catalysed by aconitate hydratase A / 2-methylisocitrate dehydratase: acn. Alternatively: Citrate <=> Isocitrate (R01324, EC 4.2.1.3). Catalysed by aconitate hydratase A / 2-methylisocitrate dehydratase: acn.
3. Isocitrate => 2-Oxoglutarate. Isocitrate + NADP+ <=> Oxalosuccinate + NADPH + H+ (R01899, EC 1.1.1.42). Catalysed by isocitrate dehydrogenase: icd (CDPW8_0631). Then: Oxalosuccinate <=> 2-Oxoglutarate + CO2 (R00268, EC 1.1.1.42). Catalysed by isocitrate dehydrogenase: icd. Alternatively: Isocitrate + NADP+ <=> 2-Oxoglutarate + CO2 + NADPH + H+ (R00267, EC 1.1.1.42). Catalysed by isocitrate dehydrogenase: icd.

Reaction sequence 3:
1. L-Glutamate => N-Acetyl-L-glutamate. Acetyl-CoA + L-Glutamate <=> CoA + N-Acetyl-L-glutamate (R00259, EC 2.3.1.1). Catalysed by glutamate N-acetyltransferase / amino-acid N-acetyltransferase: argJ (CDPW8_1146); N-acetylglutamate synthase: CDPW8_2014.
2. N-Acetyl-L-glutamate => N-Acetyl-L-glutamate 5-phosphate. ATP + N-Acetyl-L-glutamate <=> ADP + N-Acetyl-L-glutamate 5-phosphate (R02649, EC 2.7.2.8). Catalysed by acetylglutamate kinase: argB (CDPW8_1147).
3. N-Acetyl-L-glutamate 5-phosphate => N-Acetyl-L-glutamate 5-semialdehyde. N-Acetyl-L-glutamate 5-semialdehyde + Orthophosphate + NADP+ <=> N-Acetyl-L-glutamate 5-phosphate + NADPH + H+ (R03443, EC 1.2.1.38). Catalysed by N-acetyl-gamma-glutamyl-phosphate reductase: CDPW8_1145.
4. N-Acetyl-L-glutamate 5-semialdehyde => N-Acetylornithine. N-Acetylornithine + 2-Oxoglutarate <=> N-Acetyl-L-glutamate 5-semialdehyde + L-Glutamate (R02283, EC 2.6.1.11). Catalysed by acetylornithine/N-succinyldiaminopimelate aminotransferase: CDPW8_1148.
5. N-Acetylornithine => L-Ornithine. N-Acetylornithine + L-Glutamate <=> L-Ornithine + N-Acetyl-L-glutamate (R02282, EC 2.3.1.35). Catalysed by glutamate N-acetyltransferase / amino-acid N-acetyltransferase: argJ.

Reaction sequence 4:
1. 3-Methyl-2-oxobutanoic acid + Acetyl-CoA => alpha-Isopropylmalate. alpha-Isopropylmalate + CoA <=> Acetyl-CoA + 3-Methyl-2-oxobutanoic acid + H2O (R01213, EC 2.3.3.13). Catalysed by 2-isopropylmalate synthase: leuA (CDPW8_0282).
2. alpha-Isopropylmalate => (2R,3S)-3-Isopropylmalate. alpha-Isopropylmalate <=> 2-Isopropylmaleate + H2O (R03968, EC 4.2.1.33). Catalysed by 3-isopropylmalate/(R)-2-methylmalate dehydratase large subunit: leuC (CDPW8_1105); 3-isopropylmalate/(R)-2-methylmalate dehydratase small subunit: leuD (CDPW8_1106). Then: (2R,3S)-3-Isopropylmalate <=> 2-Isopropylmaleate + H2O (R04001, EC 4.2.1.33). Catalysed by 3-isopropylmalate/(R)-2-methylmalate dehydratase large subunit: leuC; 3-isopropylmalate/(R)-2-methylmalate dehydratase small subunit: leuD.
3. (2R,3S)-3-Isopropylmalate => 4-Methyl-2-oxopentanoate. (2R,3S)-3-Isopropylmalate + NAD+ <=> (2S)-2-Isopropyl-3-oxosuccinate + NADH + H+ (R04426, EC 1.1.1.85). Catalysed by 3-isopropylmalate dehydrogenase: leuB (CDPW8_1081). Then: 4-Methyl-2-oxopentanoate + CO2 <=> (2S)-2-Isopropyl-3-oxosuccinate (R01652). Non-enzymatic.

Reaction sequence 5 (genes listed for only part of it):
1. Pyruvate => (R)-2-Methylmalate. Reaction R07399. No gene is listed for this step.
2. (R)-2-Methylmalate => 2-Methylmaleate. (R)-2-Methylmalate <=> 2-Methylmaleate + H2O (R03896, EC 4.2.1.35). Catalysed by 3-isopropylmalate/(R)-2-methylmalate dehydratase large subunit: leuC; 3-isopropylmalate/(R)-2-methylmalate dehydratase small subunit: leuD.
3. 2-Methylmaleate => D-erythro-3-Methylmalate. 2-Methylmaleate + H2O <=> D-erythro-3-Methylmalate (R03898, EC 4.2.1.35). Catalysed by 3-isopropylmalate/(R)-2-methylmalate dehydratase large subunit: leuC; 3-isopropylmalate/(R)-2-methylmalate dehydratase small subunit: leuD.
4. D-erythro-3-Methylmalate => 2-Oxobutanoate. 2-Oxobutanoate + CO2 + NADH + H+ <=> D-erythro-3-Methylmalate + NAD+ (R00994, EC 1.1.1.85). Catalysed by 3-isopropylmalate dehydrogenase: leuB.

Further reactions:
  L-Aspartate => 4-Phospho-L-aspartate. ATP + L-Aspartate <=> ADP + 4-Phospho-L-aspartate (R00480, EC 2.7.2.4). Catalysed by aspartate kinase: lysC (CDPW8_0292).
  4-Phospho-L-aspartate => L-Aspartate 4-semialdehyde. L-Aspartate 4-semialdehyde + Orthophosphate + NADP+ <=> 4-Phospho-L-aspartate + NADPH + H+ (R02291, EC 1.2.1.11). Catalysed by aspartate-semialdehyde dehydrogenase: asd (CDPW8_0293).
  2-Oxoglutarate <=> L-Glutamate. L-Alanine + 2-Oxoglutarate <=> Pyruvate + L-Glutamate (R00258, EC 2.6.1.2). Catalysed by alanine-synthesizing transaminase: alaT (CDPW8_2106).
  2-Oxoglutarate => Succinyl-CoA. 2-Oxoglutarate + CoA + NAD+ <=> Succinyl-CoA + CO2 + NADH + H+ (R08549, EC 1.2.1.105). Catalysed by dihydrolipoyl dehydrogenase: lpd (CDPW8_0369); multifunctional 2-oxoglutarate metabolism enzyme: sucA (CDPW8_0966).
  2-Oxoadipate => Glutaryl-CoA. 2-Oxoadipate + CoA + NAD+ <=> Glutaryl-CoA + CO2 + NADH + H+ (R01933, EC 1.2.1.-). Catalysed by dihydrolipoyl dehydrogenase: lpd.
  Pyruvate => Acetyl-CoA. Pyruvate + CoA + NAD+ <=> Acetyl-CoA + CO2 + NADH + H+ (R00209, EC 1.2.1.104). Catalysed by pyruvate dehydrogenase E1 component: aceE (CDPW8_1679); dihydrolipoyl dehydrogenase: lpd; pyruvate dehydrogenase E2 component (dihydrolipoyllysine-residue acetyltransferase): sucB (CDPW8_1628).
  (S)-2-Acetolactate => (R)-Acetoin. (S)-2-Acetolactate <=> (R)-Acetoin + CO2 (R02948, EC 4.1.1.5). Catalysed by acetolactate decarboxylase: alsD (CDPW8_0954).
  3-Methyl-2-oxobutanoic acid => 2-Methylpropanoyl-CoA. 3-Methyl-2-oxobutanoic acid + CoA + NAD+ <=> 2-Methylpropanoyl-CoA + CO2 + NADH + H+ (R01210, EC 1.2.1.25). Catalysed by dihydrolipoyl dehydrogenase: lpd.
  2-Oxobutanoate <=> (S)-2-Aminobutanoate. (S)-2-Aminobutanoate + 2-Oxoglutarate <=> 2-Oxobutanoate + L-Glutamate (R10991, EC 2.6.1.42). Catalysed by branched-chain amino acid aminotransferase: ilvE.
  (S)-3-Methyl-2-oxopentanoic acid => (S)-2-Methylbutanoyl-CoA. (S)-3-Methyl-2-oxopentanoic acid + CoA + NAD+ <=> (S)-2-Methylbutanoyl-CoA + CO2 + NADH + H+ (R03171, EC 1.2.1.25). Catalysed by dihydrolipoyl dehydrogenase: lpd.
  alpha-Isopropylmalate => (2R,3S)-3-Isopropylmalate. (2R,3S)-3-Isopropylmalate <=> alpha-Isopropylmalate (R10170, EC 4.2.1.33). Catalysed by 3-isopropylmalate/(R)-2-methylmalate dehydratase large subunit: leuC; 3-isopropylmalate/(R)-2-methylmalate dehydratase small subunit: leuD.
  (2R,3S)-3-Isopropylmalate => 4-Methyl-2-oxopentanoate. (2R,3S)-3-Isopropylmalate + NAD+ <=> 4-Methyl-2-oxopentanoate + CO2 + NADH + H+ (R10052, EC 1.1.1.85). Catalysed by 3-isopropylmalate dehydrogenase: leuB.
  4-Methyl-2-oxopentanoate <=> L-Leucine. L-Leucine + 2-Oxoglutarate <=> 4-Methyl-2-oxopentanoate + L-Glutamate (R01090, EC 2.6.1.42). Catalysed by branched-chain amino acid aminotransferase: ilvE.
  4-Methyl-2-oxopentanoate => 3-Methylbutanoyl-CoA. 4-Methyl-2-oxopentanoate + CoA + NAD+ <=> 3-Methylbutanoyl-CoA + CO2 + NADH + H+ (R01651, EC 1.2.1.25). Catalysed by dihydrolipoyl dehydrogenase: lpd.
  2-(2'-Methylthio)ethylmalic acid <=> 3-(2'-Methylthio)ethylmalic acid (R08620, EC 4.2.1.170). Catalysed by 3-isopropylmalate/(R)-2-methylmalate dehydratase large subunit: leuC.
  Links 2-Oxo-5-methylthiopentanoic acid and Homomethionine. 2-Oxo-5-methylthiopentanoic acid + L-Amino acid <=> Homomethionine + 2-Oxo acid (R08622, EC 2.6.1.-). Catalysed by branched-chain amino acid aminotransferase: ilvE.
  2-(3'-Methylthio)propylmalic acid <=> 3-(3'-Methylthio)propylmalic acid (R08624, EC 4.2.1.170). Catalysed by 3-isopropylmalate/(R)-2-methylmalate dehydratase large subunit: leuC.
  Links 2-Oxo-6-methylthiohexanoic acid and Dihomomethionine. 2-Oxo-6-methylthiohexanoic acid + L-Amino acid <=> Dihomomethionine + 2-Oxo acid (R08626, EC 2.6.1.-). Catalysed by branched-chain amino acid aminotransferase: ilvE.
  2-(4'-Methylthio)butylmalic acid <=> 3-(4'-Methylthio)butylmalic acid (R08628, EC 4.2.1.170). Catalysed by 3-isopropylmalate/(R)-2-methylmalate dehydratase large subunit: leuC.
  2-(5'-Methylthio)pentylmalic acid <=> 3-(5'-Methylthio)pentylmalic acid (R08634, EC 4.2.1.170). Catalysed by 3-isopropylmalate/(R)-2-methylmalate dehydratase large subunit: leuC.
  2-(6'-Methylthio)hexylmalic acid <=> 3-(6'-Methylthio)hexylmalic acid (R08641, EC 4.2.1.170). Catalysed by 3-isopropylmalate/(R)-2-methylmalate dehydratase large subunit: leuC.
  2-(7'-Methylthio)heptylmalic acid <=> 3-(7'-Methylthio)heptylmalic acid (R08645, EC 4.2.1.170). Catalysed by 3-isopropylmalate/(R)-2-methylmalate dehydratase large subunit: leuC.

Name of this pathway: 2-Oxocarboxylic acid metabolism - Corynebacterium diphtheriae PW8
KEGG pathway cdw01210
Class: Pathway map

2-Oxocarboxylic acids, also called 2-oxo acids and alpha-keto acids, are the most elementary set of metabolites that includes pyruvate (2-oxopropanoate), 2-oxobutanoate, oxaloacetate (2-oxosuccinate) and 2-oxoglutarate. This diagram illustrates the architecture of chain extension and modification reaction modules for 2-oxocarboxylic acids. The chain extension module RM001 is a tricarboxylic pathway where acetyl-CoA derived carbon is used to extend the chain length by one. The chain modification modules RM002 (including RM032) and RM033, together with a reductive amination step (RC00006 or RC00036), generate basic and branched-chain amino acids, respectively. The modification module RM030 is used in the biosynthesis of glucosinolates, a class of plant secondary metabolites, for conversion to oxime followed by addition of thio-glucose moiety. Furthermore, the chain extension from 2-oxoadipate to 2-oxosuberate is followed by coenzyme B biosynthesis in methonogenic archaea.

Modules complete in this genome:
  Valine/isoleucine biosynthesis, pyruvate => valine / 2-oxobutanoate => isoleucine (M00019)
  Ornithine biosynthesis, glutamate => ornithine (M00028)
  Citrate cycle, first carbon oxidation, oxaloacetate => 2-oxoglutarate (M00010)
  Citrate cycle, second carbon oxidation, 2-oxoglutarate => oxaloacetate (M00011)
  Leucine biosynthesis, 2-oxoisovalerate => 2-oxoisocaproate (M00432)
  Pyruvate oxidation, pyruvate => acetyl-CoA (M00307)

Related pathways:
  Citrate cycle (TCA cycle); Arginine biosynthesis; Alanine, aspartate and glutamate metabolism; Glycine, serine and threonine metabolism; Cysteine and methionine metabolism; Valine, leucine and isoleucine biosynthesis; Lysine biosynthesis; Lysine degradation; Pyruvate metabolism; Propanoate metabolism; Methane metabolism
